One subsystem of BF_RA (itsamit/BovineGut), a genome-scale metabolic model of an organism or community that the file does not name: 29 reactions and 31 genes.
The model file names no subsystems; reactions are grouped by the subsystem or pathway that their identifiers have in BiGG, VMH, KEGG or MetaCyc, so a group may be only a fragment of its pathway.

reaction | equation | compartment | EC | gene rule | PMID
5-Amino-2-oxopentanoate:2-oxoglutarate aminotransferase | L-histidinol-phosphate + 2-Oxoglutarate <=> imidazole acetol-phosphate + L-Glutamate | c0ra | 2.6.1.9 | (fig|6666666.1104744.peg.240) and unknown gene | -
N-Formyl-L-glutamate amidohydrolase | N-Formyl-L-glutamate + H2O <=> L-Glutamate + Formate | c0ra | 3.5.1.68 | fig|6666666.1104744.peg.4072 | -
N-Formimino-L-glutamate formiminohydrolase | L-Glutamate + Formamide => N-Formimino-L-glutamate + H2O | c0ra | 3.5.3.8 | fig|6666666.1104744.peg.297 | -
5-Formiminotetrahydrofolate:L-glutamate N-formiminotransferase | 5-Formiminotetrahydrofolate + L-Glutamate <=> Tetrahydrofolate + N-Formimino-L-glutamate | c0ra | 2.1.2.5 | fig|6666666.1104744.peg.1967 | -
N-Formyl-L-aspartate amidohydrolase | N-Formyl-L-aspartate + H2O <=> L-Aspartate + Formate | c0ra | 3.5.1.15, 3.5.1.8 | fig|6666666.1104744.peg.2848 | -
1 5 phospho D ribosyl ATP diphosphate phospho alpha D ribosyl transferase | PRPP + ATP => Phosphoribosyl-ATP + PPi + H+ | c0ra | 2.4.2.17 | unknown gene and (fig|6666666.1104744.peg.2291) | -
Phosphoribosyl-ATP pyrophosphohydrolase | H2O + Phosphoribosyl-ATP => PPi + 2 H+ + Phosphoribosyl-AMP | c0ra | 3.6.1.31 | (fig|6666666.1104744.peg.2278) and (fig|6666666.1104744.peg.2277) | -
1-(5-phospho-D-ribosyl)-AMP 1,6-hydrolase | Phosphoribosyl-AMP + H2O <=> phosphoribosylformiminoaicar-phosphate | c0ra | 3.5.4.19 | (fig|6666666.1104744.peg.2277) and (fig|6666666.1104744.peg.2278) | -
N 5 Phospho D ribosylformimino 5 amino 1 5 phospho D ribosyl 4 imidazolecarboxamide ketol isomerase | H+ + phosphoribosylformiminoaicar-phosphate <=> phosphoribulosylformimino-AICAR-phosphate | c0ra | 5.3.1.16 | fig|6666666.1104744.peg.3363 | -
Imidazole-glycerol-3-phosphate synthase | L-Glutamine + phosphoribulosylformimino-AICAR-phosphate => D-erythro-imidazol-glycerol-phosphate + AICAR + L-Glutamate + 2 H+ | c0ra | 2.4.2.-, 4.1.3.-, 4.3.2.10 | (unknown gene and (fig|6666666.1104744.peg.2282)) or fig|6666666.1104744.peg.2850 | -
D-erythro-1-(Imidazol-4-yl)glycerol 3-phosphate hydro-lyase | D-erythro-imidazol-glycerol-phosphate => H2O + imidazole acetol-phosphate | c0ra | 4.2.1.19 | fig|6666666.1104744.peg.2286 or fig|6666666.1104744.peg.2628 | -
L-Histidinol-phosphate phosphohydrolase | H2O + L-histidinol-phosphate => L-Histidinol + Phosphate | c0ra | 3.1.3.15 | fig|6666666.1104744.peg.1804 | -
L-Histidinol:NAD+ oxidoreductase | NAD + L-Histidinol <=> L-Histidinal + NADH + H+ | c0ra | 1.1.1.23 | fig|6666666.1104744.peg.2289 or fig|6666666.1104744.peg.2289 | -
L-Histidinal:NAD+ oxidoreductase | H2O + NAD + L-Histidinal => L-Histidine + NADH + 2 H+ | c0ra | 1.1.1.23 | fig|6666666.1104744.peg.2289 or fig|6666666.1104744.peg.2289 | -
5-Amino-2-oxopentanoate:2-oxoglutarate aminotransferase | L-histidinol-phosphate + 2-Oxoglutarate <=> imidazole acetol-phosphate + L-Glutamate | c0bf | 2.6.1.9 | (fig|6666666.1032887.peg.1910 or fig|6666666.1032887.peg.3598) and unknown gene | -
N-Formimino-L-glutamate formiminohydrolase | L-Glutamate + Formamide => H2O + N-Formimino-L-glutamate | c0bf | 3.5.3.8 | fig|6666666.1032887.peg.2771 | -
5-Formiminotetrahydrofolate:L-glutamate N-formiminotransferase | L-Glutamate + 5-Formiminotetrahydrofolate <=> Tetrahydrofolate + N-Formimino-L-glutamate | c0bf | 2.1.2.5 | fig|6666666.1032887.peg.3832 | -
1 5 phospho D ribosyl ATP diphosphate phospho alpha D ribosyl transferase | ATP + PRPP => Phosphoribosyl-ATP + PPi + H+ | c0bf | 2.4.2.17 | unknown gene and (fig|6666666.1032887.peg.2285) | -
Phosphoribosyl-ATP pyrophosphohydrolase | H2O + Phosphoribosyl-ATP => PPi + 2 H+ + Phosphoribosyl-AMP | c0bf | 3.6.1.31 | (fig|6666666.1032887.peg.2289) and (fig|6666666.1032887.peg.2289) | -
1-(5-phospho-D-ribosyl)-AMP 1,6-hydrolase | Phosphoribosyl-AMP + H2O <=> phosphoribosylformiminoaicar-phosphate | c0bf | 3.5.4.19 | (fig|6666666.1032887.peg.2289) and (fig|6666666.1032887.peg.2289) | -
N 5 Phospho D ribosylformimino 5 amino 1 5 phospho D ribosyl 4 imidazolecarboxamide ketol isomerase | H+ + phosphoribosylformiminoaicar-phosphate <=> phosphoribulosylformimino-AICAR-phosphate | c0bf | 5.3.1.16 | fig|6666666.1032887.peg.3073 | -
Imidazole-glycerol-3-phosphate synthase | L-Glutamine + phosphoribulosylformimino-AICAR-phosphate => D-erythro-imidazol-glycerol-phosphate + AICAR + L-Glutamate + 2 H+ | c0bf | 2.4.2.-, 4.1.3.-, 4.3.2.10 | (fig|6666666.1032887.peg.918) and unknown gene | -
D-erythro-1-(Imidazol-4-yl)glycerol 3-phosphate hydro-lyase | D-erythro-imidazol-glycerol-phosphate => H2O + imidazole acetol-phosphate | c0bf | 4.2.1.19 | fig|6666666.1032887.peg.2288 or fig|6666666.1032887.peg.730 | -
L-Histidinol-phosphate phosphohydrolase | H2O + L-histidinol-phosphate => L-Histidinol + Phosphate | c0bf | 3.1.3.15 | fig|6666666.1032887.peg.2665 or fig|6666666.1032887.peg.586 | -
L-Histidinol:NAD+ oxidoreductase | NAD + L-Histidinol <=> L-Histidinal + NADH + H+ | c0bf | 1.1.1.23 | fig|6666666.1032887.peg.2287 or fig|6666666.1032887.peg.2287 | -
L-Histidinal:NAD+ oxidoreductase | H2O + NAD + L-Histidinal => L-Histidine + NADH + 2 H+ | c0bf | 1.1.1.23 | fig|6666666.1032887.peg.2287 or fig|6666666.1032887.peg.2287 | -
4-imidazolone-5-propanoate amidohydrolase | 4-Imidazolone-5-propanoate + H2O + H+ => N-Formimino-L-glutamate | c0bf | 3.5.2.7 | fig|6666666.1032887.peg.1537 | -
N-Formyl-L-aspartate amidohydrolase | N-Formyl-L-aspartate + H2O <=> L-Aspartate + Formate | c0bf | 3.5.1.15, 3.5.1.8 | fig|6666666.1032887.peg.434 | -
Imidazole acetaldehyde:NAD+ oxidoreductase | Imidazole acetaldehyde + H2O + NAD => 4-Imidazoleacetate + NADH + 2 H+ | c0bf | 1.2.1.3 | fig|6666666.1032887.peg.4136 | -

Subsystem: Histidine metabolism